Reactions with no subsystem in Nitrosococcus oceani ATCC 19707 (part 1 of 3)
Subsystem of Nitrosococcus_oceani_ATCC_19707_SEED_model (yw595/SEED), a genome-scale metabolic model of Nitrosococcus oceani ATCC 19707. It holds 525 reactions and 227 genes.

1. succinate dehyrdogenase (rxn10126)
   FADH2 + Ubiquinone-8 => FAD + Ubiquinol-8  (cytosol)
   Genes: peg.2001 and peg.2002 and peg.2003 and peg.2004

2. Lysophospholipase L2 (2-acylglycerophosphoglycerol, n-C18:1) (rxn08851), EC 3.1.1.5
   H2O + 2-Acyl-sn-glycero-3-phosphoglycerol octadec-11-enoyl <=> H+ + Glycerophosphoglycerol + octadecenoate  (cytosol)
   Genes: peg.1414

3. Lysophospholipase L1 (2-acylglycerophosphoglycerol, n-C14:0) (periplasm) (rxn08811), EC 3.1.1.5
   H2O + 1-Acyl-sn-glycero-3-phosphoglycerol tetradecanoyl <=> H+ + Glycerophosphoglycerol + Myristic acid  (cytosol)
   Genes: peg.1414

4. Glycerophosphodiester phosphodiesterase (Glycerophosphoglycerol) (rxn08669), EC 3.1.4.46
   H2O + Glycerophosphoglycerol <=> Glycerol-3-phosphate + Glycerol  (cytosol)
   Genes: (peg.2648) or (peg.294)

5. glycerol-3-phosphate acyltransferase (C14:1) (rxn08548), EC 2.3.1.15
   Glycerol-3-phosphate + Tetradecenoyl-ACP => ACP + 1-tetradec-7-enoyl-sn-glycerol 3-phosphate  (cytosol)
   Genes: peg.117 and peg.2630

6. 2-methylpropionyl-CoA:[acyl-carrier-protein] transferase (rxn05408), EC 2.3.1.0
   Isobutyryl-CoA + ACP <=> CoA + isobutyryl-ACP  (cytosol)
   Genes: peg.2628

7. 2-methylpropionyl-ACP:malonyl-[acyl-carrier-protein] C-acyltransferase (decarboxylating) (rxn05409), EC 2.3.1.0
   H+ + Malonyl-acyl-carrierprotein- + isobutyryl-ACP => CO2 + ACP + 4-methyl-3-oxo-pentanoyl-ACP  (cytosol)
   Genes: peg.2625 and peg.2629

8. 2-methylbutanoyl-CoA:[acyl-carrier-protein] transferase (rxn05358), EC 2.3.1.0
   2-Methylbutyryl-CoA + ACP <=> CoA + 2-methylbutyryl-ACP  (cytosol)
   Genes: peg.2628

9. 4-methyl-3-oxo-hexanoyl-ACP:malonyl-[acyl-carrier-protein] C-acyltransferase (decarboxylating) (rxn05359), EC 2.3.1.0
   H+ + Malonyl-acyl-carrierprotein- + 2-methylbutyryl-ACP => CO2 + ACP + 4-methyl-3-oxo-hexanoyl-ACP  (cytosol)
   Genes: peg.2625 and peg.2629

10. 3-methylbutanoyl-CoA:[acyl-carrier-protein] transferase (rxn05383), EC 2.3.1.0
   Isovaleryl-CoA + ACP <=> CoA + isovaleryl-ACP  (cytosol)
   Genes: peg.2628

11. 3-methylbutanoyl-ACP:malonyl-[acyl-carrier-protein] C-acyltransferase (decarboxylating) (rxn05384), EC 2.3.1.0
   H+ + Malonyl-acyl-carrierprotein- + isovaleryl-ACP => CO2 + ACP + 5-methyl-3-oxo-hexanoyl-ACP  (cytosol)
   Genes: peg.2625 and peg.2629

12. 14-methyl-pentadecanoyl-ACP:[acyl-carrier-protein] transferase (rxn05456), EC 2.3.1.0
   CoA + 14-methyl-pentadecanoyl-ACP <=> fa6coa + ACP  (cytosol)
   Genes: peg.2628

13. isohexadecanoyl-1-acylglycerol-3-phosphate O-acyltransferase (rxn10219), EC 2.3.1.51
   fa6coa + 1-isohexadecanoyl-sn-glycerol 3-phosphate => CoA + 1,2-diisohexadecanoyl-sn-glycerol 3-phosphate  (cytosol)
   Genes: (peg.1778) or (peg.2853) or (peg.553)

14. isohexadecanoyl-phosphatidate cytidylyltransferase (rxn10225), EC 2.7.7.41
   CTP + 1,2-diisohexadecanoyl-sn-glycerol 3-phosphate <=> PPi + CDP-1,2-diisohexadecanoylglycerol  (cytosol)
   Genes: (peg.2852) or (peg.489)

15. isohexadecanoyl-CDPdiacylglycerol:sn-glycerol-3-phosphate 3-phosphatidyltransferase (rxn10264), EC 2.7.8.5
   Glycerol-3-phosphate + CDP-1,2-diisohexadecanoylglycerol <=> CMP + Diisohexadecanoylphosphatidylglycerophosphate  (cytosol)
   Genes: (peg.1900) or (peg.2546) or (peg.2851)

16. isohexadecanoyl-Phosphatidylglycerophosphate phosphohydrolase (rxn10270), EC 3.1.3.27
   H2O + Diisohexadecanoylphosphatidylglycerophosphate => Phosphate + H+ + Diisohexadecanoylphosphatidylglycerol  (cytosol)
   Genes: peg.394

17. isohexadecanoyl-cardiolipin synthase (rxn10342)
   2 Diisohexadecanoylphosphatidylglycerol <=> Glycerol + Isohexadecanoylcardiolipin (B. subtilis)  (cytosol)
   Genes: peg.2644

18. anteisoheptadecanoyl-cardiolipin synthase (rxn10338)
   2 Dianteisoheptadecanoylphosphatidylglycerol <=> Glycerol + Anteisoheptadecanoylcardiolipin (B. subtilis)  (cytosol)
   Genes: peg.2644

19. anteisopentadecanoyl-cardiolipin synthase (rxn10341)
   2 Dianteisopentadecanoylphosphatidylglycerol <=> Glycerol + Anteisopentadecanoylcardiolipin (B. subtilis)  (cytosol)
   Genes: peg.2644

20. isopentadecanoyl-cardiolipin synthase (rxn10340)
   2 Diisopentadecanoylphosphatidylglycerol <=> Glycerol + Isopentadecanoylcardiolipin (B. subtilis)  (cytosol)
   Genes: peg.2644

21. stearoyl-cardiolipin synthase (rxn10336)
   2 Phosphatidylglycerol dioctadecanoyl <=> Glycerol + Stearoylcardiolipin (B. subtilis)  (cytosol)
   Genes: peg.2644

22. isotetradecanoyl-cardiolipin synthase (rxn10339)
   2 Diisotetradecanoylphosphatidylglycerol <=> Glycerol + Isotetradecanoylcardiolipin (B. subtilis)  (cytosol)
   Genes: peg.2644

23. myristoyl-cardiolipin synthase (rxn10335)
   2 Phosphatidylglycerol ditetradecanoyl <=> Glycerol + Myristoylcardiolipin (B. subtilis)  (cytosol)
   Genes: peg.2644

24. palmitoyl-cardiolipin synthase (rxn10334)
   2 Phosphatidylglycerol dihexadecanoyl <=> Glycerol + Palmitoylcardiolipin (B. subtilis)  (cytosol)
   Genes: peg.2644

25. isoheptadecanoyl-cardiolipin synthase (rxn10337)
   2 Diisoheptadecanoylphosphatidylglycerol <=> Glycerol + Isoheptadecanoylcardiolipin (B. subtilis)  (cytosol)
   Genes: peg.2644

26. Biomass (bio00054)
   34.7965 H2O + 40.1701 ATP + 0.00407098 NAD + 0.00407098 NADP + 0.00407098 CoA + 0.00407098 FAD + 0.00407098 Pyridoxal phosphate + 0.00407098 S-Adenosyl-L-methionine + 0.256013 L-Glutamate + 0.00407098 Heme + 0.00407098 Mn2+ + 0.595803 Glycine + 0.00407098 Zn2+ + 0.500058 L-Alanine + 0.209101 GTP + 0.333546 L-Lysine + 0.234679 L-Aspartate + 0.00407098 GSH + 0.00407098 Sulfate + 0.288275 L-Arginine + 0.129877 CTP + 0.256013 L-Glutamine + 0.209702 L-Serine + 0.00407098 TPP + 0.00407098 Cu2+ + 0.149341 L-Methionine + 0.140267 UTP + 0.00407098 Ca2+ + 0.0551573 L-Tryptophan + 0.180562 L-Phenylalanine + 0.134251 L-Tyrosine + 0.0889802 L-Cysteine + 0.00407098 Tetrahydrofolate + 0.00407098 Cl- + 0.438657 L-Leucine + 0.0116665 dATP + 0.00407098 Putrescine + 0.0926226 L-Histidine + 0.215426 L-Proline + 0.234679 L-Asparagine + 0.00407098 Co2+ + 0.411598 L-Valine + 0.246647 L-Threonine + 0.00407098 10-Formyltetrahydrofolate + 0.00407098 K+ + 0.00407098 Riboflavin + 0.0118272 dGTP + 0.00407098 Mg_Mg + 0.00407098 Spermidine + 0.282551 L-Isoleucine + 0.00407098 5-Methyltetrahydrofolate + 0.0118272 dCTP + 0.0116665 TTP + 0.00407098 Siroheme + 0.0290879 Bactoprenyl diphosphate + 0.00407098 Fe2+ + 0.00407098 fe3 + 0.00407098 ACP + 0.0290879 core oligosaccharide lipid A + 0.010648 phosphatidylethanolamine dioctadecanoyl + 0.010648 Phosphatidylglycerol dioctadecanoyl + 0.00407098 Ubiquinone-8 + 0.0290879 Peptidoglycan polymer (n subunits) + 0.010648 Diisoheptadecanoylphosphatidylethanolamine + 0.010648 Dianteisoheptadecanoylphosphatidylethanolamine + 0.010648 Diisoheptadecanoylphosphatidylglycerol + 0.010648 Dianteisoheptadecanoylphosphatidylglycerol + 0.010648 Stearoylcardiolipin (B. subtilis) + 0.010648 Isoheptadecanoylcardiolipin (B. subtilis) + 0.010648 Anteisoheptadecanoylcardiolipin (B. subtilis) + Protein biosynthesis + DNA replication + RNA transcription => 40 ADP + 39.9959 Phosphate + 0.602395 PPi + 40 H+ + Biomass + 0.00407098 apo-ACP + 0.0290879 Peptidoglycan polymer (n-1 subunits)  (cytosol)
   Genes: UNIVERSAL

27. Peptidoglycan subunit synthesis (rxn10199)
   Undecaprenyl-diphospho-N-acetylmuramoyl--N-acetylglucosamine-L-ala-D-glu-meso-2-6-diaminopimeloyl-D-ala-D-ala + Peptidoglycan polymer (n-1 subunits) <=> Bactoprenyl diphosphate + Peptidoglycan polymer (n subunits)  (cytosol)
   Genes: peg.733

28. isohexadecanoyl-CDPdiacylglycerol-serine O-phosphatidyltransferase (rxn10231), EC 2.7.8.8
   L-Serine + CDP-1,2-diisohexadecanoylglycerol => CMP + H+ + Diisohexadecanoylphosphatidylserine  (cytosol)
   Genes: peg.2137

29. isohexadecanoyl-phosphatidylserine decarboxylase (rxn10237), EC 4.1.1.65
   2 H+ + Diisohexadecanoylphosphatidylserine <=> CO2 + Diisohexadecanoylphosphatidylethanolamine  (cytosol)
   Genes: peg.1678

30. isohexadecanoyl-glycerol-3-phosphate O-acyltransferase (rxn10210), EC 2.3.1.15
   Glycerol-3-phosphate + fa6coa => CoA + 1-isohexadecanoyl-sn-glycerol 3-phosphate  (cytosol)
   Genes: peg.117 and peg.2630

31. 12-methyl-tridecanoyl-ACP:[acyl-carrier-protein] transferase (rxn05455), EC 2.3.1.0
   CoA + 12-methyl-tridecanoyl-ACP <=> fa1coa + ACP  (cytosol)
   Genes: peg.2628

32. isotetradecanoyl-glycerol-3-phosphate O-acyltransferase (rxn10207), EC 2.3.1.15
   Glycerol-3-phosphate + fa1coa => CoA + 1-isotetradecanoyl-sn-glycerol 3-phosphate  (cytosol)
   Genes: peg.117 and peg.2630

33. isotetradecanoyl-1-acylglycerol-3-phosphate O-acyltransferase (rxn10216), EC 2.3.1.51
   fa1coa + 1-isotetradecanoyl-sn-glycerol 3-phosphate => CoA + 1,2-diisotetradecanoyl-sn-glycerol 3-phosphate  (cytosol)
   Genes: (peg.1778) or (peg.2853) or (peg.553)

34. isotetradecanoyl-phosphatidate cytidylyltransferase (rxn10222), EC 2.7.7.41
   CTP + 1,2-diisotetradecanoyl-sn-glycerol 3-phosphate <=> PPi + CDP-1,2-diisotetradecanoylglycerol  (cytosol)
   Genes: (peg.2852) or (peg.489)

35. isotetradecanoyl-CDPdiacylglycerol-serine O-phosphatidyltransferase (rxn10228), EC 2.7.8.8
   L-Serine + CDP-1,2-diisotetradecanoylglycerol => CMP + H+ + Diisotetradecanoylphosphatidylserine  (cytosol)
   Genes: peg.2137

36. isotetradecanoyl-phosphatidylserine decarboxylase (rxn10234), EC 4.1.1.65
   2 H+ + Diisotetradecanoylphosphatidylserine <=> CO2 + Diisotetradecanoylphosphatidylethanolamine  (cytosol)
   Genes: peg.1678

37. isotetradecanoyl-CDPdiacylglycerol:sn-glycerol-3-phosphate 3-phosphatidyltransferase (rxn10261), EC 2.7.8.5
   Glycerol-3-phosphate + CDP-1,2-diisotetradecanoylglycerol <=> CMP + Diisotetradecanoylphosphatidylglycerophosphate  (cytosol)
   Genes: (peg.1900) or (peg.2546) or (peg.2851)

38. isotetradecanoyl-Phosphatidylglycerophosphate phosphohydrolase (rxn10267), EC 3.1.3.27
   H2O + Diisotetradecanoylphosphatidylglycerophosphate => Phosphate + H+ + Diisotetradecanoylphosphatidylglycerol  (cytosol)
   Genes: peg.394

39. tetradecanoyl-ACP:[acyl-carrier-protein] transferase (rxn05457), EC 2.3.1.1
   CoA + Myristoyl-ACP <=> Myristoyl-CoA + ACP  (cytosol)
   Genes: peg.2628

40. myristoyl-glycerol-3-phosphate O-acyltransferase (rxn10203), EC 2.3.1.15
   Glycerol-3-phosphate + Myristoyl-CoA => CoA + 1-tetradecanoyl-sn-glycerol 3-phosphate  (cytosol)
   Genes: peg.117 and peg.2630

41. Lysophospholipase L1 (2-acylglycerophosphotidate, n-C14:0) (periplasm) (rxn08797), EC 3.1.1.5
   H2O + 1-tetradecanoyl-sn-glycerol 3-phosphate <=> H+ + Glycerol-3-phosphate + Myristic acid  (cytosol)
   Genes: peg.1414

42. glycerol-3-phosphate acyltransferase (C12:0) (rxn08546), EC 2.3.1.15
   Glycerol-3-phosphate + Dodecanoyl-ACP => ACP + 1-dodecanoyl-sn-glycerol 3-phosphate  (cytosol)
   Genes: peg.117 and peg.2630

43. hexadecanoyl-ACP:[acyl-carrier-protein] transferase (rxn05458), EC 2.3.1.2
   CoA + hexadecanoyl-acp <=> Palmitoyl-CoA + ACP  (cytosol)
   Genes: peg.2628

44. palmitoyl-glycerol-3-phosphate O-acyltransferase (rxn10202), EC 2.3.1.15
   Glycerol-3-phosphate + Palmitoyl-CoA => CoA + 1-hexadecanoyl-sn-glycerol 3-phosphate  (cytosol)
   Genes: peg.117 and peg.2630

45. Lysophospholipase L1 (2-acylglycerophosphotidate, n-C16:0) (periplasm) (rxn08799), EC 3.1.1.5
   H2O + 1-hexadecanoyl-sn-glycerol 3-phosphate <=> H+ + Glycerol-3-phosphate + Palmitate  (cytosol)
   Genes: peg.1414

46. Phosphatidylglycerol synthase (n-C16:1) (rxn09112), EC 2.7.8.5
   Glycerol-3-phosphate + CDP-1,2-dihexadec-9-enoylglycerol <=> CMP + Phosphatidylglycerophosphate dihexadec-9-enoyl  (cytosol)
   Genes: (peg.1900) or (peg.2546) or (peg.2851)

47. phosphatidylglycerol phosphate phosphatase (n-C16:1) (rxn09105), EC 3.1.3.27
   H2O + Phosphatidylglycerophosphate dihexadec-9-enoyl => Phosphate + H+ + Phosphatidylglycerol dihexadec-9-enoyl  (cytosol)
   Genes: peg.394

48. Lysophospholipase L1 (2-acylglycerophosphotidate, n-C16:1) (periplasm) (rxn08800), EC 3.1.1.5
   H2O + 1-hexadec-9-enoyl-sn-glycerol 3-phosphate <=> H+ + Glycerol-3-phosphate + hexadecenoate  (cytosol)
   Genes: peg.1414

49. anteisopentadecanoyl-glycerol-3-phosphate O-acyltransferase (rxn10209), EC 2.3.1.15
   Glycerol-3-phosphate + fa4coa => CoA + 1-anteisopentadecanoyl-sn-glycerol 3-phosphate  (cytosol)
   Genes: peg.117 and peg.2630

50. anteisopentadecanoyl-1-acylglycerol-3-phosphate O-acyltransferase (rxn10218), EC 2.3.1.51
   fa4coa + 1-anteisopentadecanoyl-sn-glycerol 3-phosphate => CoA + 1,2-dianteisopentadecanoyl-sn-glycerol 3-phosphate  (cytosol)
   Genes: (peg.1778) or (peg.2853) or (peg.553)

51. anteisopentadecanoyl-phosphatidate cytidylyltransferase (rxn10224), EC 2.7.7.41
   CTP + 1,2-dianteisopentadecanoyl-sn-glycerol 3-phosphate <=> PPi + CDP-1,2-dianteisopentadecanoylglycerol  (cytosol)
   Genes: (peg.2852) or (peg.489)

52. anteisopentadecanoyl-CDPdiacylglycerol-serine O-phosphatidyltransferase (rxn10230), EC 2.7.8.8
   L-Serine + CDP-1,2-dianteisopentadecanoylglycerol => CMP + H+ + Dianteisopentadecanoylphosphatidylserine  (cytosol)
   Genes: peg.2137

53. anteisopentadecanoyl-phosphatidylserine decarboxylase (rxn10236), EC 4.1.1.65
   2 H+ + Dianteisopentadecanoylphosphatidylserine <=> CO2 + Dianteisopentadecanoylphosphatidylethanolamine  (cytosol)
   Genes: peg.1678

54. anteisopentadecanoyl-CDPdiacylglycerol:sn-glycerol-3-phosphate 3-phosphatidyltransferase (rxn10263), EC 2.7.8.5
   Glycerol-3-phosphate + CDP-1,2-dianteisopentadecanoylglycerol <=> CMP + Dianteisopentadecanoylphosphatidylglycerophosphate  (cytosol)
   Genes: (peg.1900) or (peg.2546) or (peg.2851)

55. anteisopentadecanoyl-Phosphatidylglycerophosphate phosphohydrolase (rxn10269), EC 3.1.3.27
   H2O + Dianteisopentadecanoylphosphatidylglycerophosphate => Phosphate + H+ + Dianteisopentadecanoylphosphatidylglycerol  (cytosol)
   Genes: peg.394

56. Lysophospholipase L2 (2-acylglycerophosphotidate, n-C18:1) (rxn08823), EC 3.1.1.5
   H2O + 2-octadec-11-enoyl-sn-glycerol 3-phosphate <=> H+ + Glycerol-3-phosphate + octadecenoate  (cytosol)
   Genes: peg.1414

57. Lysophospholipase L2 (2-acylglycerophosphotidate, n-C14:1) (rxn08819), EC 3.1.1.5
   H2O + 2-tetradec-7-enoyl-sn-glycerol 3-phosphate <=> H+ + Glycerol-3-phosphate + tetradecenoate  (cytosol)
   Genes: peg.1414

58. Phosphatidylglycerol synthase (n-C18:0) (rxn09113), EC 2.7.8.5
   Glycerol-3-phosphate + CDP-1,2-dioctadecanoylglycerol <=> CMP + Phosphatidylglycerophosphate dioctadecanoyl  (cytosol)
   Genes: (peg.1900) or (peg.2546) or (peg.2851)

59. phosphatidylglycerol phosphate phosphatase (n-C18:0) (rxn09106), EC 3.1.3.27
   H2O + Phosphatidylglycerophosphate dioctadecanoyl => Phosphate + H+ + Phosphatidylglycerol dioctadecanoyl  (cytosol)
   Genes: peg.394

60. glycerol-3-phosphate acyltransferase (C18:0) (rxn08551), EC 2.3.1.15
   Glycerol-3-phosphate + Octadecanoyl-ACP => ACP + 1-octadecanoyl-sn-glycerol 3-phosphate  (cytosol)
   Genes: peg.117 and peg.2630

61. 13-methyl-tetra-decanoyl-ACP:[acyl-carrier-protein] transferase (rxn05453), EC 2.3.1.0
   CoA + 13-methyl-tetra-decanoyl-ACP <=> fa3coa + ACP  (cytosol)
   Genes: peg.2628

62. isopentadecanoyl-1-acylglycerol-3-phosphate O-acyltransferase (rxn10217), EC 2.3.1.51
   fa3coa + 1-isopentadecanoyl-sn-glycerol 3-phosphate => CoA + 1,2-diisopentadecanoyl-sn-glycerol 3-phosphate  (cytosol)
   Genes: (peg.1778) or (peg.2853) or (peg.553)

63. isopentadecanoyl-phosphatidate cytidylyltransferase (rxn10223), EC 2.7.7.41
   CTP + 1,2-diisopentadecanoyl-sn-glycerol 3-phosphate <=> PPi + CDP-1,2-diisopentadecanoylglycerol  (cytosol)
   Genes: (peg.2852) or (peg.489)

64. isopentadecanoyl-CDPdiacylglycerol:sn-glycerol-3-phosphate 3-phosphatidyltransferase (rxn10262), EC 2.7.8.5
   Glycerol-3-phosphate + CDP-1,2-diisopentadecanoylglycerol <=> CMP + Diisopentadecanoylphosphatidylglycerophosphate  (cytosol)
   Genes: (peg.1900) or (peg.2546) or (peg.2851)

65. isopentadecanoyl-Phosphatidylglycerophosphate phosphohydrolase (rxn10268), EC 3.1.3.27
   H2O + Diisopentadecanoylphosphatidylglycerophosphate => Phosphate + H+ + Diisopentadecanoylphosphatidylglycerol  (cytosol)
   Genes: peg.394

66. isopentadecanoyl-CDPdiacylglycerol-serine O-phosphatidyltransferase (rxn10229), EC 2.7.8.8
   L-Serine + CDP-1,2-diisopentadecanoylglycerol => CMP + H+ + Diisopentadecanoylphosphatidylserine  (cytosol)
   Genes: peg.2137

67. isopentadecanoyl-phosphatidylserine decarboxylase (rxn10235), EC 4.1.1.65
   2 H+ + Diisopentadecanoylphosphatidylserine <=> CO2 + Diisopentadecanoylphosphatidylethanolamine  (cytosol)
   Genes: peg.1678

68. isopentadecanoyl-glycerol-3-phosphate O-acyltransferase (rxn10208), EC 2.3.1.15
   Glycerol-3-phosphate + fa3coa => CoA + 1-isopentadecanoyl-sn-glycerol 3-phosphate  (cytosol)
   Genes: peg.117 and peg.2630

69. 14-methyl-hexa-decanoyl-ACP:[acyl-carrier-protein] transferase (rxn05452), EC 2.3.1.0
   CoA + 14-methyl-hexa-decanoyl-ACP <=> fa12coa + ACP  (cytosol)
   Genes: peg.2628

70. anteisoheptadecanoyl-1-acylglycerol-3-phosphate O-acyltransferase (rxn10215), EC 2.3.1.51
   fa12coa + 1-anteisoheptadecanoyl-sn-glycerol 3-phosphate => CoA + 1,2-dianteisoheptadecanoyl-sn-glycerol 3-phosphate  (cytosol)
   Genes: (peg.1778) or (peg.2853) or (peg.553)

71. anteisoheptadecanoyl-phosphatidate cytidylyltransferase (rxn10221), EC 2.7.7.41
   CTP + 1,2-dianteisoheptadecanoyl-sn-glycerol 3-phosphate <=> PPi + CDP-1,2-dianteisoheptadecanoylglycerol  (cytosol)
   Genes: (peg.2852) or (peg.489)

72. anteisoheptadecanoyl-CDPdiacylglycerol-serine O-phosphatidyltransferase (rxn10227), EC 2.7.8.8
   L-Serine + CDP-1,2-dianteisoheptadecanoylglycerol => CMP + H+ + Dianteisoheptadecanoylphosphatidylserine  (cytosol)
   Genes: peg.2137

73. anteisoheptadecanoyl-phosphatidylserine decarboxylase (rxn10233), EC 4.1.1.65
   2 H+ + Dianteisoheptadecanoylphosphatidylserine <=> CO2 + Dianteisoheptadecanoylphosphatidylethanolamine  (cytosol)
   Genes: peg.1678

74. anteisoheptadecanoyl-CDPdiacylglycerol:sn-glycerol-3-phosphate 3-phosphatidyltransferase (rxn10260), EC 2.7.8.5
   Glycerol-3-phosphate + CDP-1,2-dianteisoheptadecanoylglycerol <=> CMP + Dianteisoheptadecanoylphosphatidylglycerophosphate  (cytosol)
   Genes: (peg.1900) or (peg.2546) or (peg.2851)

75. anteisoheptadecanoyl-Phosphatidylglycerophosphate phosphohydrolase (rxn10266), EC 3.1.3.27
   H2O + Dianteisoheptadecanoylphosphatidylglycerophosphate => Phosphate + H+ + Dianteisoheptadecanoylphosphatidylglycerol  (cytosol)
   Genes: peg.394

76. anteisoheptadecanoyl-glycerol-3-phosphate O-acyltransferase (rxn10206), EC 2.3.1.15
   Glycerol-3-phosphate + fa12coa => CoA + 1-anteisoheptadecanoyl-sn-glycerol 3-phosphate  (cytosol)
   Genes: peg.117 and peg.2630

77. 12-methyl-tetra-decanoyl-ACP:[acyl-carrier-protein] transferase (rxn05451), EC 2.3.1.0
   CoA + 12-methyl-tetra-decanoyl-ACP <=> fa4coa + ACP  (cytosol)
   Genes: peg.2628

78. 15-methyl-hexa-decanoyl-ACP:[acyl-carrier-protein] transferase (rxn05454), EC 2.3.1.0
   CoA + 15-methyl-hexa-decanoyl-ACP <=> fa11coa + ACP  (cytosol)
   Genes: peg.2628

79. isoheptadecanoyl-1-acylglycerol-3-phosphate O-acyltransferase (rxn10214), EC 2.3.1.51
   fa11coa + 1-isoheptadecanoyl-sn-glycerol 3-phosphate => CoA + 1,2-diisoheptadecanoyl-sn-glycerol 3-phosphate  (cytosol)
   Genes: (peg.1778) or (peg.2853) or (peg.553)

80. isoheptadecanoyl-phosphatidate cytidylyltransferase (rxn10220), EC 2.7.7.41
   CTP + 1,2-diisoheptadecanoyl-sn-glycerol 3-phosphate <=> PPi + CDP-1,2-diisoheptadecanoylglycerol  (cytosol)
   Genes: (peg.2852) or (peg.489)

81. isoheptadecanoyl-CDPdiacylglycerol:sn-glycerol-3-phosphate 3-phosphatidyltransferase (rxn10259), EC 2.7.8.5
   Glycerol-3-phosphate + CDP-1,2-diisoheptadecanoylglycerol <=> CMP + Diisoheptadecanoylphosphatidylglycerophosphate  (cytosol)
   Genes: (peg.1900) or (peg.2546) or (peg.2851)

82. isoheptadecanoyl-Phosphatidylglycerophosphate phosphohydrolase (rxn10265), EC 3.1.3.27
   H2O + Diisoheptadecanoylphosphatidylglycerophosphate => Phosphate + H+ + Diisoheptadecanoylphosphatidylglycerol  (cytosol)
   Genes: peg.394

83. isoheptadecanoyl-CDPdiacylglycerol-serine O-phosphatidyltransferase (rxn10226), EC 2.7.8.8
   L-Serine + CDP-1,2-diisoheptadecanoylglycerol => CMP + H+ + Diisoheptadecanoylphosphatidylserine  (cytosol)
   Genes: peg.2137

84. isoheptadecanoyl-phosphatidylserine decarboxylase (rxn10232), EC 4.1.1.65
   2 H+ + Diisoheptadecanoylphosphatidylserine <=> CO2 + Diisoheptadecanoylphosphatidylethanolamine  (cytosol)
   Genes: peg.1678

85. isoheptadecanoyl-glycerol-3-phosphate O-acyltransferase (rxn10205), EC 2.3.1.15
   Glycerol-3-phosphate + fa11coa => CoA + 1-isoheptadecanoyl-sn-glycerol 3-phosphate  (cytosol)
   Genes: peg.117 and peg.2630

86. stearyl-ACP:[acyl-carrier-protein] transferase (rxn05459), EC 2.3.1.3
   CoA + Octodecanoyl-ACP <=> strcoa + ACP  (cytosol)
   Genes: peg.2628

87. stearoyl-1-acylglycerol-3-phosphate O-acyltransferase (rxn10213), EC 2.3.1.51
   strcoa + 1-octadecanoyl-sn-glycerol 3-phosphate => CoA + 1,2-dioctadecanoyl-sn-glycerol 3-phosphate  (cytosol)
   Genes: (peg.1778) or (peg.2853) or (peg.553)

88. CDP-diacylglycerol synthetase (n-C18:0) (rxn08311), EC 2.7.7.41
   CTP + 1,2-dioctadecanoyl-sn-glycerol 3-phosphate <=> PPi + CDP-1,2-dioctadecanoylglycerol  (cytosol)
   Genes: (peg.2852) or (peg.489)

89. Phosphatidylserine syntase (n-C18:0) (rxn09210), EC 2.7.8.8
   L-Serine + CDP-1,2-dioctadecanoylglycerol => CMP + H+ + phosphatidylserine dioctadecanoyl  (cytosol)
   Genes: peg.2137

90. Phosphatidylserine decarboxylase (n-C18:0) (rxn09202), EC 4.1.1.65
   2 H+ + phosphatidylserine dioctadecanoyl <=> CO2 + phosphatidylethanolamine dioctadecanoyl  (cytosol)
   Genes: peg.1678

91. stearoyl-glycerol-3-phosphate O-acyltransferase (rxn10204), EC 2.3.1.15
   Glycerol-3-phosphate + strcoa => CoA + 1-octadecanoyl-sn-glycerol 3-phosphate  (cytosol)
   Genes: peg.117 and peg.2630

92. 1-octadecanoyl-sn-glycerol 3-phosphate O-acyltransferase (n-C18:0) (rxn08088), EC 2.3.1.51
   Octadecanoyl-ACP + 1-octadecanoyl-sn-glycerol 3-phosphate => ACP + 1,2-dioctadecanoyl-sn-glycerol 3-phosphate  (cytosol)
   Genes: (peg.1778) or (peg.2853) or (peg.553)

93. Lysophospholipase L1 (2-acylglycerophosphotidate, n-C18:0) (periplasm) (rxn08801), EC 3.1.1.5
   H2O + 1-octadecanoyl-sn-glycerol 3-phosphate <=> H+ + Glycerol-3-phosphate + ocdca  (cytosol)
   Genes: peg.1414

94. glycerol-3-phosphate acyltransferase (C14:0) (rxn08547), EC 2.3.1.15
   Glycerol-3-phosphate + Myristoyl-ACP => ACP + 1-tetradecanoyl-sn-glycerol 3-phosphate  (cytosol)
   Genes: peg.117 and peg.2630

95. 1-tetradecanoyl-sn-glycerol 3-phosphate O-acyltransferase (n-C14:0) (rxn08084), EC 2.3.1.51
   Myristoyl-ACP + 1-tetradecanoyl-sn-glycerol 3-phosphate => ACP + 1,2-ditetradecanoyl-sn-glycerol 3-phosphate  (cytosol)
   Genes: (peg.1778) or (peg.2853) or (peg.553)

96. CDP-diacylglycerol synthetase (n-C14:0) (rxn08307), EC 2.7.7.41
   CTP + 1,2-ditetradecanoyl-sn-glycerol 3-phosphate <=> PPi + CDP-1,2-ditetradecanoylglycerol  (cytosol)
   Genes: (peg.2852) or (peg.489)

97. Phosphatidylserine syntase (n-C14:0) (rxn09206), EC 2.7.8.8
   L-Serine + CDP-1,2-ditetradecanoylglycerol => CMP + H+ + phosphatidylserine ditetradecanoyl  (cytosol)
   Genes: peg.2137

98. Phosphatidylserine decarboxylase (n-C14:0) (rxn09198), EC 4.1.1.65
   2 H+ + phosphatidylserine ditetradecanoyl <=> CO2 + phosphatidylethanolamine ditetradecanoyl  (cytosol)
   Genes: peg.1678

99. Phosphatidylglycerol synthase (n-C14:0) (rxn09109), EC 2.7.8.5
   Glycerol-3-phosphate + CDP-1,2-ditetradecanoylglycerol <=> CMP + Phosphatidylglycerophosphate ditetradecanoyl  (cytosol)
   Genes: (peg.1900) or (peg.2546) or (peg.2851)

100. phosphatidylglycerol phosphate phosphatase (n-C14:0) (rxn09102), EC 3.1.3.27
   H2O + Phosphatidylglycerophosphate ditetradecanoyl => Phosphate + H+ + Phosphatidylglycerol ditetradecanoyl  (cytosol)
   Genes: peg.394

101. myristoyl-1-acylglycerol-3-phosphate O-acyltransferase (rxn10212), EC 2.3.1.51
   Myristoyl-CoA + 1-tetradecanoyl-sn-glycerol 3-phosphate => CoA + 1,2-ditetradecanoyl-sn-glycerol 3-phosphate  (cytosol)
   Genes: (peg.1778) or (peg.2853) or (peg.553)

102. Lysophospholipase L2 (2-acylglycerophosphotidate, n-C14:0) (rxn08818), EC 3.1.1.5
   H2O + 2-tetradecanoyl-sn-glycerol 3-phosphate <=> H+ + Glycerol-3-phosphate + Myristic acid  (cytosol)
   Genes: peg.1414

103. glycerol-3-phosphate dehydrogenase (demethylmenaquinone-8) (rxn08558), EC 1.1.5.3, 1.1.99.5
   Glycerol-3-phosphate + 2-Demethylmenaquinone 8 => Glycerone-phosphate + 2-Demethylmenaquinol 8  (cytosol)
   Genes: peg.2614

104. D-Fructose 1-phosphate D-glyceraldehyde-3-phosphate-lyase (rxn01870), EC 4.1.2.13
   D-fructose-1-phosphate <=> Glycerone-phosphate + D-Glyceraldehyde  (cytosol)
   Genes: peg.1315

105. Phosphoenolpyruvate:glycerone phosphotransferase (rxn00745), EC 2.7.1.121
   Phosphoenolpyruvate + Glycerone <=> Pyruvate + Glycerone-phosphate  (cytosol)
   Genes: peg.2305 and peg.2948

106. (2-Aminoethyl)phosphonate:pyruvate aminotransferase (rxn02900), EC 2.6.1.37
   Pyruvate + Ciliatine <=> L-Alanine + Phosphonoacetaldehyde  (cytosol)
   Genes: peg.1358

107. aminopeptidase (rxn12636)
   H2O + H+ + met-L-ala-L <=> L-Alanine + L-Methionine  (cytosol)
   Genes: (peg.1013) or (peg.1357) or (peg.396)

108. aminopeptidase (rxn12644)
   H2O + ala-L-Thr-L <=> L-Alanine + L-Threonine  (cytosol)
   Genes: (peg.1013) or (peg.1357) or (peg.396)

109. aminopeptidase (rxn12643), EC 3.4.13.18
   H2O + Ala-Leu <=> L-Alanine + L-Leucine  (cytosol)
   Genes: (peg.1013) or (peg.1357) or (peg.396)

110. aminopeptidase (rxn12642), EC 3.4.13.18
   H2O + Ala-His <=> L-Alanine + L-Histidine  (cytosol)
   Genes: (peg.1013) or (peg.1357) or (peg.396)

111. aminopeptidase (rxn12639), EC 3.4.13.18
   H2O + Ala-Gln <=> L-Alanine + L-Glutamine  (cytosol)
   Genes: (peg.1013) or (peg.1357) or (peg.396)

112. aminopeptidase (rxn12641), EC 3.4.13.18
   H2O + L-alanylglycine <=> Glycine + L-Alanine  (cytosol)
   Genes: (peg.1013) or (peg.1357) or (peg.396)

113. Gly-Try aminopeptidase (rxn12847), EC 3.4.11.2
   H2O + Gly-Tyr <=> Glycine + L-Tyrosine  (cytosol)
   Genes: (peg.1013) or (peg.1357) or (peg.396)

114. Gly-Phe aminopeptidase (rxn12846), EC 3.4.11.2
   H2O + Gly-Phe <=> Glycine + L-Phenylalanine  (cytosol)
   Genes: (peg.1013) or (peg.1357) or (peg.396)

115. aminopeptidase (rxn12637), EC 3.4.13.18
   H2O + gly-asp-L <=> Glycine + L-Aspartate  (cytosol)
   Genes: (peg.1013) or (peg.1357) or (peg.396)

116. aldehyde dehydrogenase (aminoacetaldehyde, NAD) (rxn05735)
   H2O + NAD + Aminoacetaldehyde <=> NADH + Glycine + 2 H+  (cytosol)
   Genes: (peg.1698) or (peg.2365)

117. Gly-Leu aminopeptidase (rxn12845), EC 3.4.11.2
   H2O + Gly-Leu <=> Glycine + L-Leucine  (cytosol)
   Genes: (peg.1013) or (peg.1357) or (peg.396)

118. aminopeptidase (rxn12635), EC 3.4.13.18
   H2O + Gly-Met <=> Glycine + L-Methionine  (cytosol)
   Genes: (peg.1013) or (peg.1357) or (peg.396)

119. Gly-Cys aminopeptidase (rxn12844), EC 3.4.11.2
   H2O + Gly-Cys <=> Glycine + L-Cysteine  (cytosol)
   Genes: (peg.1013) or (peg.1357) or (peg.396)

120. aminopeptidase (rxn12634)
   H2O + gly-glu-L <=> L-Glutamate + Glycine  (cytosol)
   Genes: (peg.1013) or (peg.1357) or (peg.396)

121. (5-Glutamyl)-peptide:amino-acid 5-glutamyltransferase (rxn02792), EC 2.3.2.2
   L-Glutamate + H+ + L-3-Cyanoalanine => H2O + CO2 + gamma-Glutamyl-3-aminopropiononitrile  (cytosol)
   Genes: peg.51

122. glutathione hydralase (periplasmic) (rxn00350), EC 2.3.2.2
   H2O + GSH <=> L-Glutamate + Cys-Gly  (cytosol)
   Genes: peg.51

123. (5-Glutamyl)-peptide:amino-acid 5-glutamyltransferase (rxn02791), EC 2.3.2.2
   L-Glutamate + L-3-Cyanoalanine <=> H2O + gamma-Glutamyl-beta-cyanoalanine  (cytosol)
   Genes: peg.51

124. aminopeptidase (rxn12640)
   H2O + ala-L-glu-L <=> L-Glutamate + L-Alanine  (cytosol)
   Genes: (peg.1013) or (peg.1357) or (peg.396)

125. 4-Hydroxy-L-glutamate:2-oxoglutarate aminotransferase (rxn02339), EC 2.6.1.23
   2-Oxoglutarate + 4-Hydroxy-L-glutamate <=> L-Glutamate + 4-Hydroxy-2-oxoglutarate  (cytosol)
   Genes: (peg.1846) or (peg.318)

126. 10-Formyltetrahydrofolate:L-glutamate ligase (ADP-forming) (rxn01210), EC 6.3.2.12
   ATP + L-Glutamate + 10-Formyltetrahydrofolate => ADP + Phosphate + H+ + 10-Formyl-THF-L-glutamate  (cytosol)
   Genes: peg.70

127. aminopeptidase (rxn12633), EC 3.4.13.18
   H2O + ala-L-asp-L <=> L-Alanine + L-Aspartate  (cytosol)
   Genes: (peg.1013) or (peg.1357) or (peg.396)

128. UDP-N-acetylmuramate:L-alanine ligase (ADP-forming) (rxn02286), EC 6.3.2.8
   ATP + L-Alanine + UDP-MurNAc => ADP + Phosphate + H+ + UDP-N-acetylmuramoyl-L-alanine  (cytosol)
   Genes: peg.1642

129. UDP-N-acetylmuramoyl-L-alanine:D-glutamate ligase(ADP-forming) (rxn02008), EC 6.3.2.9
   ATP + D-Glutamate + UDP-N-acetylmuramoyl-L-alanine => ADP + Phosphate + H+ + UDP-N-acetylmuramoyl-L-alanyl-D-glutamate  (cytosol)
   Genes: peg.1645

130. Carbamoyl-phosphate:L-aspartate carbamoyltransferase (rxn01018), EC 2.1.3.2
   L-Aspartate + Carbamoylphosphate => Phosphate + 2 H+ + N-Carbamoyl-L-aspartate  (cytosol)
   Genes: (peg.215) or (peg.456)

131. (S)-Dihydroorotate amidohydrolase (rxn01465), EC 3.5.2.3
   H2O + S-Dihydroorotate <=> H+ + N-Carbamoyl-L-aspartate  (cytosol)
   Genes: (peg.2141) or (peg.455)

132. L-Aspartic acid:oxygen oxidoreductase (deaminating) (rxn00262), EC 1.4.3.2
   H2O + O2 + L-Aspartate => NH3 + H2O2 + Oxaloacetate  (cytosol)
   Genes: peg.1998

133. membrane alanyl aminopeptidase (rxn00650), EC 3.4.11.2
   H2O + Cys-Gly <=> Glycine + L-Cysteine  (cytosol)
   Genes: (peg.1013) or (peg.1357) or (peg.396)

134. aminopeptidase (rxn12646), EC 3.4.13.18
   H2O + Gly-Gln <=> Glycine + L-Glutamine  (cytosol)
   Genes: (peg.1013) or (peg.1357) or (peg.396)

135. aminopeptidase (rxn12645)
   H2O + gly-asn-L <=> Glycine + L-Asparagine  (cytosol)
   Genes: (peg.1013) or (peg.1357) or (peg.396)

136. Aminoacetic acid:oxygen oxidoreductase (deaminating) (rxn00269), EC 1.4.3.3
   H2O + O2 + Glycine => NH3 + H2O2 + Glyoxalate  (cytosol)
   Genes: peg.1302

137. aldehyde dehydrogenase (glyoxylate, NAD) (rxn05734)
   H2O + NAD + Glyoxalate <=> NADH + 2 H+ + Oxalate  (cytosol)
   Genes: (peg.1698) or (peg.2365)

138. Glycolate oxidase (rxn08655)
   Glycolate + Ubiquinone-8 <=> Glyoxalate + Ubiquinol-8  (cytosol)
   Genes: peg.179 and peg.771 and peg.774

139. Carbon-dioxide:L-glutamine amido-ligase (ADP-forming, (rxn00414), EC 6.3.5.5
   H2O + 2 ATP + L-Glutamine + H2CO3 => 2 ADP + Phosphate + L-Glutamate + H+ + Carbamoylphosphate  (cytosol)
   Genes: peg.2278 and peg.2341

140. rxn05144
   L-Glutamine + Glyceraldehyde3-phosphate + D-Ribulose5-phosphate => 3 H2O + Phosphate + Pyridoxal phosphate + L-Glutamate + 2 H+  (cytosol)
   Genes: GAPFILLING

141. thiazole phosphate synthesis (rxn09310)
   ATP + L-Tyrosine + L-Cysteine + 1-deoxy-D-xylulose5-phosphate => H2O + CO2 + PPi + AMP + L-Alanine + 4-Methyl-5--2-phosphoethyl-thiazole + 4-Hydroxy-benzylalcohol  (cytosol)
   Genes: (peg.2018 and peg.2536 and peg.453) or (peg.2536 and peg.2552 and peg.453) or (peg.2536 and peg.2559 and peg.453)

142. L-methionine:oxidized-thioredoxin S-oxidoreductase (rxn06077), EC 1.8.4.13
   H2O + L-Methionine + trdox <=> L-Methionine S-oxide + trdrd  (cytosol)
   Genes: (peg.1248) or (peg.2580)

143. Ribonucleotide reductase: GDP (rxn05233), EC 1.17.4.1
   GDP + trdrd => H2O + dGDP + trdox  (cytosol)
   Genes: peg.2147 and peg.2148

144. ATP:nucleoside-diphosphate phosphatransferase (rxn01353), EC 2.7.4.6
   ATP + dGDP <=> ADP + dGTP  (cytosol)
   Genes: peg.1051

145. Ribonucleotide reductase: ADP (rxn05231), EC 1.17.4.1
   ADP + trdrd => H2O + dADP + trdox  (cytosol)
   Genes: peg.2147 and peg.2148

146. guanylate kinase (GMP:dATP) (rxn09562), EC 2.7.4.8
   dATP + GMP <=> GDP + dADP  (cytosol)
   Genes: peg.528

147. ATP:nucleoside-diphosphate phosphatransferase (rxn00839), EC 2.7.4.6
   ATP + dADP <=> ADP + dATP  (cytosol)
   Genes: peg.1051

148. 2'-Deoxycytidine diphosphate:oxidized-thioredoxin 2'-oxidoreductase (rxn06076), EC 1.17.4.1
   CDP + trdrd => H2O + dCDP + trdox  (cytosol)
   Genes: peg.2147 and peg.2148

149. 2'-Deoxyuridine 5'-diphosphate:oxidized-thioredoxin (rxn06075), EC 1.17.4.1
   UDP + trdrd => H2O + dUDP + trdox  (cytosol)
   Genes: peg.2147 and peg.2148

150. ATP:dTMP phosphotransferase (rxn01517), EC 2.7.4.4
   ATP + dUMP <=> ADP + dUDP  (cytosol)
   Genes: peg.486

151. hydrogen peroxide reductase (thioredoxin) (rxn09296), EC 1.11.1.-
   H2O2 + trdrd => 2 H2O + trdox  (cytosol)
   Genes: peg.2344

152. maltose transport via PEP:Pyr PTS (rxn05607)
   Phosphoenolpyruvate [cytosol] + Maltose [extracellular] <=> Pyruvate [cytosol] + maltose-6-phosphate [cytosol]
   Genes: peg.2305 and peg.2948

153. N-Acetyl-D-glucosamine transport via PEP:Pyr PTS (rxn05485)
   Phosphoenolpyruvate [cytosol] + N-Acetyl-D-glucosamine [extracellular] <=> Pyruvate [cytosol] + N-Acetyl-D-glucosamine 6-phosphate [cytosol]
   Genes: peg.2305 and peg.2948

154. Galactitol transport via PEP:Pyr PTS (rxn05567)
   Phosphoenolpyruvate [cytosol] + Dulcose [extracellular] <=> Pyruvate [cytosol] + Galactitol 1-phosphate [cytosol]
   Genes: peg.2305 and peg.2948

155. Fructose transport via PEP:Pyr PTS (f6p generating) (rxn10175)
   Phosphoenolpyruvate [cytosol] + D-Fructose [extracellular] <=> Pyruvate [cytosol] + D-fructose-6-phosphate [cytosol]
   Genes: peg.2305 and peg.2948

156. D-mannose transport via PEP:Pyr PTS (rxn05610)
   Phosphoenolpyruvate [cytosol] + D-Mannose [extracellular] <=> Pyruvate [cytosol] + D-mannose-6-phosphate [cytosol]
   Genes: peg.2305 and peg.2948

157. D-glucosamine transport via PEP:Pyr PTS (rxn05569)
   Phosphoenolpyruvate [cytosol] + GLUM [extracellular] <=> Pyruvate [cytosol] + D-Glucosamine phosphate [cytosol]
   Genes: peg.2305 and peg.2948

158. N-acetyl-D-mannosamine transport via PTS (rxn10183)
   Phosphoenolpyruvate [cytosol] + N-Acetyl-D-mannosamine [extracellular] <=> Pyruvate [cytosol] + N-Acetylmannosamine 6-phosphate [cytosol]
   Genes: peg.2305 and peg.2948

159. mannitol transport via PEP:Pyr PTS (rxn05617)
   Phosphoenolpyruvate [cytosol] + D-Mannitol [extracellular] <=> Pyruvate [cytosol] + D-mannitol-1-phosphate [cytosol]
   Genes: peg.2305 and peg.2948

160. sucrose transport via PEP:Pyr PTS (rxn05655)
   Phosphoenolpyruvate [cytosol] + Sucrose [extracellular] <=> Pyruvate [cytosol] + 6-Phosphosucrose [cytosol]
   Genes: peg.2305 and peg.2948

161. Glucose-phosphotransferase (PTS) system (rxn05226)
   D-Glucose [extracellular] + Phosphoenolpyruvate [cytosol] <=> Pyruvate [cytosol] + D-glucose-6-phosphate [cytosol]
   Genes: peg.2305 and peg.2948

162. D-fructose transport via PEP:Pyr PTS (rxn05560)
   Phosphoenolpyruvate [cytosol] + D-Fructose [extracellular] <=> Pyruvate [cytosol] + D-fructose-1-phosphate [cytosol]
   Genes: peg.2305 and peg.2948

163. trehalose transport via PEP:Pyr PTS (rxn02005), EC 2.7.1.69
   Phosphoenolpyruvate [cytosol] + TRHL [extracellular] <=> Pyruvate [cytosol] + Trehalose 6-phosphate [cytosol]
   Genes: peg.2305 and peg.2948

164. D-sorbitol transport via PEP:Pyr PTS (rxn10184)
   Phosphoenolpyruvate [cytosol] + Sorbitol [extracellular] <=> Pyruvate [cytosol] + Sorbitol 6-phosphate [cytosol]
   Genes: peg.2305 and peg.2948

165. alpha-D-Glucose 6-phosphate ketol-isomerase (rxn01977), EC 5.1.3.15
   D-glucose-6-phosphate <=> beta-D-Glucose 6-phosphate  (cytosol)
   Genes: peg.1055

166. alpha-D-Glucose 1-phosphate 1,6-phosphomutase (rxn00704), EC 5.4.2.5
   Glucose-1-phosphate <=> D-glucose-6-phosphate  (cytosol)
   Genes: GAPFILLING

167. fumarate reductase (rxn08528), EC 1.3.99.1
   Fumarate + 2-Demethylmenaquinol 8 <=> Succinate + 2-Demethylmenaquinone 8  (cytosol)
   Genes: peg.2001 and peg.2002 and peg.2003 and peg.2004

168. fumarate reductase (rxn08527), EC 1.3.99.1
   Fumarate + Menaquinol 8 <=> Succinate + Menaquinone 8  (cytosol)
   Genes: peg.2001 and peg.2002 and peg.2003 and peg.2004

169. Succinate-semialdehyde:NAD+ oxidoreductase (rxn00508), EC 1.2.1.24
   H2O + NAD + 4-Oxobutanoate <=> NADH + Succinate + 2 H+  (cytosol)
   Genes: peg.650

170. Succinate-semialdehyde:NADP+ oxidoreductase (rxn00509), EC 1.2.1.16, 1.2.1.79
   H2O + NADP + 4-Oxobutanoate <=> NADPH + Succinate + 2 H+  (cytosol)
   Genes: peg.650

171. succinate dehydrogenase (irreversible) (rxn09272), EC 1.3.99.1
   Succinate + Ubiquinone-8 <=> Fumarate + Ubiquinol-8  (cytosol)
   Genes: peg.2001 and peg.2002 and peg.2003 and peg.2004

172. Trimethylamine N-oxide reductase (menaquinol 8) (rxn10127)
   H+ [extracellular] + (CH3)3NO [extracellular] + Menaquinol 8 [cytosol] <=> H2O [extracellular] + (CH3)3N [extracellular] + Menaquinone 8 [cytosol]
   Genes: peg.1047

173. Trimethylamine N-oxide reductase (demethylmenaquinol 8) (rxn10128)
   H+ [extracellular] + (CH3)3NO [extracellular] + 2-Demethylmenaquinol 8 [cytosol] <=> H2O [extracellular] + (CH3)3N [extracellular] + 2-Demethylmenaquinone 8 [cytosol]
   Genes: peg.1047